S58_minglc_871_04-11-2021 (andreas-wagner-uzh/community-assembly-2022): Transport (part 3 of 3)
Organism: an organism or community that the file does not name
775 reactions.
The model file names no subsystems; reactions are grouped by the subsystem or pathway that their identifiers have in BiGG, VMH, KEGG or MetaCyc, so a group may be only a fragment of its pathway.

536. ijo1366_T_ECOLI_1570_GTHRDabc2pp
   H2O [cytosol] + ATP [cytosol] + GSH [cytosol] -> ADP [cytosol] + Phosphate [cytosol] + gthrd [periplasm] + H+ [cytosol]

537. ijo1366_T_ECOLI_1941_MALTTRtexi
   malttr [extracellular space] -> malttr [periplasm]

538. ijo1366_T_ECOLI_1585_MALTTRabcpp
   H2O [cytosol] + ATP [cytosol] + malttr [periplasm] -> ADP [cytosol] + Phosphate [cytosol] + H+ [cytosol] + malttr [cytosol]

539. T_ECOLI_282_DM_AACALD
   aacald [cytosol] -> aacald [extracellular space]

540. ijo1366_T_ECOLI_1490_ALLtex
   all-D [extracellular space] <-> all-D [periplasm]

541. ijo1366_T_ECOLI_1491_ALLabcpp
   H2O [cytosol] + ATP [cytosol] + all-D [periplasm] -> ADP [cytosol] + Phosphate [cytosol] + H+ [cytosol] + all-D [cytosol]

542. T_ECOLI_1783_GALCTNLtex
   galctn-L [extracellular space] <-> galctn-L [periplasm]

543. T_ECOLI_1784_GALCTNLt2pp
   H+ [periplasm] + galctn-L [periplasm] -> H+ [cytosol] + galctn-L [cytosol]

544. ijo1366_T_ECOLI_1465_ACSERtpp
   O-Acetyl-L-serine [cytosol] -> acser [periplasm]

545. ijo1366_T_ECOLI_2045_TREtex
   tre [extracellular space] <-> tre [periplasm]

546. ijo1366_T_ECOLI_2003_TREptspp
   Phosphoenolpyruvate [cytosol] + tre [periplasm] -> Pyruvate [cytosol] + tre6p [cytosol]

547. ijo1366_T_ECOLI_1816_GLYBtex
   glyb [extracellular space] <-> glyb [periplasm]

548. ijo1366_T_ECOLI_1568_GLYBabcpp
   H2O [cytosol] + ATP [cytosol] + glyb [periplasm] -> ADP [cytosol] + Phosphate [cytosol] + H+ [cytosol] + glyb [cytosol]

549. ijo1366_T_ECOLI_1817_GLYBt2pp
   H+ [periplasm] + glyb [periplasm] -> H+ [cytosol] + glyb [cytosol]

550. ijo1366_ECOLI_1579_LIPACabcpp_nottransport
   H2O [cytosol] + ATP [cytosol] + Cold adapted KDO(2)-lipid (A) [cytosol] -> ADP [cytosol] + Phosphate [cytosol] + H+ [cytosol] + lipa_cold [periplasm]

551. ECOLI_1931_CLIPAtex_nottransport
   lipa_cold [periplasm] -> lipa_cold [extracellular space]

552. Cold lipid A transport via ABC system (periplasm to extracellular) (ijo1366_CLIPAabctex)
   H2O [cytosol] + ATP [cytosol] + lipa_cold [periplasm] -> ADP [cytosol] + Phosphate [cytosol] + H+ [cytosol] + lipa_cold [extracellular space]

553. ijo1366_T_ECOLI_1741_FE3HOXtonex
   H+ [periplasm] + fe3hox [extracellular space] -> H+ [cytosol] + fe3hox [periplasm]

554. ijo1366_T_ECOLI_1555_FE3HOXabcpp
   H2O [cytosol] + ATP [cytosol] + fe3hox [periplasm] -> ADP [cytosol] + Phosphate [cytosol] + H+ [cytosol] + fe3hox [cytosol]

555. ijo1366_T_ECOLI_1869_PIt2rpp
   Phosphate [periplasm] + H+ [periplasm] <-> Phosphate [cytosol] + H+ [cytosol]

556. ijo1366_T_ECOLI_2006_PItex
   pi [extracellular space] <-> Phosphate [periplasm]

557. ijo1366_T_ECOLI_1939_MALTHXtexi
   malthx [extracellular space] -> malthx [periplasm]

558. ijo1366_T_ECOLI_1583_MALTHXabcpp
   H2O [cytosol] + ATP [cytosol] + malthx [periplasm] -> ADP [cytosol] + Phosphate [cytosol] + H+ [cytosol] + Maltohexaose [cytosol]

559. ijo1366_T_ECOLI_1688_CYTDtex
   cytd [extracellular space] <-> cytd [periplasm]

560. ijo1366_T_ECOLI_1690_CYTDt2rpp
   H+ [periplasm] + cytd [periplasm] <-> H+ [cytosol] + cytd [cytosol]

561. ijo1366_T_ECOLI_1689_CYTDt2pp
   H+ [periplasm] + cytd [periplasm] -> H+ [cytosol] + cytd [cytosol]

562. ijo1366_T_ECOLI_1495_ANHGMtex
   anhgm [extracellular space] <-> anhgm [periplasm]

563. ijo1366_ECOLI_1496_AGMt2pp_nottransport
   H+ [periplasm] + anhgm [periplasm] -> H+ [cytosol] + N-Acetyl-D-glucosamine(anhydrous)N-Acetylmuramic acid [cytosol]

564. ijo1366_T_ECOLI_2037_TCYNTtex
   tcynt [extracellular space] <-> tcynt [periplasm]

565. ijo1366_T_ECOLI_2047_TSULtex
   tsul [extracellular space] <-> tsul [periplasm]

566. ijo1366_T_ECOLI_1637_TSULabcpp
   H2O [cytosol] + ATP [cytosol] + tsul [periplasm] -> ADP [cytosol] + Phosphate [cytosol] + H+ [cytosol] + tsul [cytosol]

567. ijo1366_T_ECOLI_1814_GLYALDtex
   glyald [extracellular space] <-> glyald [periplasm]

568. ijo1366_T_ECOLI_1815_GLYALDtpp
   glyald [periplasm] <-> glyald [cytosol]

569. ijo1366_T_ECOLI_2052_TYRtex
   tyr-L [extracellular space] <-> tyr-L [periplasm]

570. ijo1366_T_ECOLI_1886_TYRt2rpp
   H+ [periplasm] + tyr-L [periplasm] <-> H+ [cytosol] + L-Tyrosine [cytosol]

571. ijo1366_T_ECOLI_1834_GUAtex
   gua [extracellular space] <-> gua [periplasm]

572. ijo1366_T_ECOLI_1836_GUAtpp
   gua [periplasm] <-> gua [cytosol]

573. ijo1366_T_ECOLI_1835_GUAt2pp
   H+ [periplasm] + gua [periplasm] -> H+ [cytosol] + gua [cytosol]

574. ijo1366_T_ECOLI_1404_2AGPE120tipp
   2agpe120 [periplasm] -> 2-Acyl-sn-glycero-3-phosphoethanolamine (n-C12:0) [cytosol]

575. ijo1366_T_ECOLI_1919_INStex
   ins [extracellular space] <-> ins [periplasm]

576. ijo1366_T_ECOLI_1847_INSt2rpp
   H+ [periplasm] + ins [periplasm] <-> H+ [cytosol] + ins [cytosol]

577. ijo1366_T_ECOLI_1846_INSt2pp
   H+ [periplasm] + ins [periplasm] -> H+ [cytosol] + ins [cytosol]

578. ijo1366_T_ECOLI_1482_DALAtex
   ala-D [extracellular space] <-> ala-D [periplasm]

579. ijo1366_T_ECOLI_1483_DALAt2pp
   H+ [periplasm] + ala-D [periplasm] -> H+ [cytosol] + D-Alanine [cytosol]

580. ijo1366_T_ECOLI_1882_THYMt3pp
   H+ [periplasm] + thym [cytosol] -> H+ [cytosol] + thym [periplasm]

581. ijo1366_T_ECOLI_1492_ALLTNtex
   alltn [extracellular space] <-> alltn [periplasm]

582. ijo1366_T_ECOLI_1493_ALLTNt2rpp
   H+ [periplasm] + alltn [periplasm] <-> H+ [cytosol] + alltn [cytosol]

583. ijo1366_T_ECOLI_1616_PG180abcpp
   H2O [cytosol] + ATP [cytosol] + Phosphatidylglycerol (dioctadecanoyl, n-C18:0) [cytosol] -> ADP [cytosol] + Phosphate [cytosol] + H+ [cytosol] + pg180 [periplasm]

584. ijo1366_T_ECOLI_1771_G3PItex
   g3pi [extracellular space] <-> g3pi [periplasm]

585. ijo1366_T_ECOLI_1562_G3PIabcpp
   H2O [cytosol] + ATP [cytosol] + g3pi [periplasm] -> ADP [cytosol] + Phosphate [cytosol] + H+ [cytosol] + g3pi [cytosol]

586. ijo1366_T_ECOLI_2038_THMtex
   thm [extracellular space] <-> thm [periplasm]

587. ijo1366_T_ECOLI_1635_THMabcpp
   H2O [cytosol] + ATP [cytosol] + thm [periplasm] -> ADP [cytosol] + Phosphate [cytosol] + H+ [cytosol] + thm [cytosol]

588. ijo1366_T_ECOLI_1462_ACNAMtex
   acnam [extracellular space] <-> acnam [periplasm]

589. ijo1366_T_ECOLI_1463_ACNAMt2pp
   H+ [periplasm] + acnam [periplasm] -> H+ [cytosol] + acnam [cytosol]

590. ijo1366_T_ECOLI_1980_NMNtex
   nmn [extracellular space] <-> nmn [periplasm]

591. ijo1366_T_ECOLI_1899_NMNt7pp
   H2O [cytosol] + nmn [periplasm] -> H+ [cytosol] + ribose-5-phosphate [cytosol] + Nicotinamide [cytosol]

592. ijo1366_T_ECOLI_1981_NMNPtpp
   nmn [periplasm] -> Nicotinamide ribonucleotide [cytosol]

593. ijo1366_T_ECOLI_1611_PG120abcpp
   H2O [cytosol] + ATP [cytosol] + Phosphatidylglycerol (didodecanoyl, n-C12:0) [cytosol] -> ADP [cytosol] + Phosphate [cytosol] + H+ [cytosol] + pg120 [periplasm]

594. ijo1366_T_ECOLI_2059_UDPGLCURtex
   udpglcur [extracellular space] <-> udpglcur [periplasm]

595. T_ECOLI_270_DM_5DRIB
   5'-deoxyribose [cytosol] -> 5'-deoxyribose [extracellular space]

596. ijo1366_T_ECOLI_2072_XYLtex
   xyl-D [extracellular space] <-> xyl-D [periplasm]

597. ijo1366_T_ECOLI_1640_XYLabcpp
   H2O [cytosol] + ATP [cytosol] + xyl-D [periplasm] -> ADP [cytosol] + Phosphate [cytosol] + H+ [cytosol] + xyl-D [cytosol]

598. ijo1366_T_ECOLI_1894_XYLt2pp
   H+ [periplasm] + xyl-D [periplasm] -> H+ [cytosol] + xyl-D [cytosol]

599. ijo1366_T_ECOLI_1411_2AGPG120tipp
   2agpg120 [periplasm] -> 2-Acyl-sn-glycero-3-phosphoglycerol (n-C12:0) [cytosol]

600. ijo1366_T_ECOLI_2004_PHEtex
   phe-L [extracellular space] <-> phe-L [periplasm]

601. ijo1366_T_ECOLI_1868_PHEt2rpp
   phe-L [periplasm] + H+ [periplasm] <-> L-Phenylalanine [cytosol] + H+ [cytosol]

602. ijo1366_ECOLI_2055_UDCPPtppi_nottransport
   udcpp [periplasm] -> Undecaprenylphosphate [cytosol]

603. ijo1366_T_ECOLI_1825_GLYCLTtex
   glyclt [extracellular space] <-> glyclt [periplasm]

604. ijo1366_T_ECOLI_1943_MANtex
   man [extracellular space] <-> man [periplasm]

605. ijo1366_T_ECOLI_1944_MANptspp
   Phosphoenolpyruvate [cytosol] + man [periplasm] -> Pyruvate [cytosol] + man6p [cytosol]

606. ijo1366_T_ECOLI_1698_DDCAtexi
   ddca [extracellular space] -> ddca [periplasm]

607. ijo1366_ECOLI_1530_FACOAL120t2pp_nottransport
   ATP [cytosol] + CoA [cytosol] + H+ [periplasm] + ddca [periplasm] -> PPi [cytosol] + AMP [cytosol] + H+ [cytosol] + ddcacoa [cytosol]

608. ijo1366_T_ECOLI_1467_ADEtex
   ade [extracellular space] <-> ade [periplasm]

609. ijo1366_T_ECOLI_1468_ADEt2rpp
   H+ [periplasm] + ade [periplasm] <-> H+ [cytosol] + Adenine [cytosol]

610. ijo1366_T_ECOLI_1733_FE2tex
   fe2 [extracellular space] <-> Fe2+ [periplasm]

611. ijo1366_T_ECOLI_1551_FE2abcpp
   H2O [cytosol] + ATP [cytosol] + Fe2+ [periplasm] -> ADP [cytosol] + Phosphate [cytosol] + Fe2+ [cytosol] + H+ [cytosol]

612. ijo1366_T_ECOLI_1732_FE2t3pp
   Fe2+ [cytosol] + H+ [periplasm] -> Fe2+ [periplasm] + H+ [cytosol]

613. ijo1366_T_ECOLI_1735_FE2t2pp
   Fe2+ [periplasm] + H+ [periplasm] -> Fe2+ [cytosol] + H+ [cytosol]

614. ijo1366_T_ECOLI_1734_FE2tpp
   Fe2+ [periplasm] -> Fe2+ [cytosol]

615. ijo1366_T_ECOLI_1829_GSNtex
   gsn [extracellular space] <-> gsn [periplasm]

616. ijo1366_T_ECOLI_1830_GSNt2pp
   H+ [periplasm] + gsn [periplasm] -> H+ [cytosol] + gsn [cytosol]

617. ijo1366_T_ECOLI_2068_XANtex
   xan [extracellular space] <-> xan [periplasm]

618. ijo1366_T_ECOLI_1892_XANt2pp
   H+ [periplasm] + xan [periplasm] -> H+ [cytosol] + xan [cytosol]

619. ijo1366_T_ECOLI_2069_XANtpp
   xan [periplasm] <-> xan [cytosol]

620. ijo1366_T_ECOLI_2054_UACGAMtex
   uacgam [extracellular space] <-> uacgam [periplasm]

621. ijo1366_T_ECOLI_1699_DGMPtex
   dgmp [extracellular space] <-> dGMP [periplasm]

622. ijo1366_T_ECOLI_1767_G1Ptex
   g1p [extracellular space] <-> g1p [periplasm]

623. ijo1366_T_ECOLI_1623_PGP180abcpp
   H2O [cytosol] + ATP [cytosol] + Phosphatidylglycerophosphate (dioctadecanoyl, n-C18:0) [cytosol] -> ADP [cytosol] + Phosphate [cytosol] + H+ [cytosol] + pgp180 [periplasm]

624. ijo1366_T_ECOLI_1643_BUTtex
   but [extracellular space] <-> but [periplasm]

625. ijo1366_T_ECOLI_1644_BUTt2rpp
   H+ [periplasm] + but [periplasm] <-> H+ [cytosol] + but [cytosol]

626. ijo1366_T_ECOLI_1600_PA160abcpp
   H2O [cytosol] + ATP [cytosol] + 1,2-dihexadecanoyl-sn-glycerol 3-phosphate [cytosol] -> ADP [cytosol] + Phosphate [cytosol] + H+ [cytosol] + pa160 [periplasm]

627. ijo1366_T_ECOLI_1945_MAN6Ptex
   man6p [extracellular space] <-> man6p [periplasm]

628. ijo1366_T_ECOLI_1946_MAN6Pt6_2pp
   2 Phosphate [cytosol] + man6p [periplasm] -> 2 Phosphate [periplasm] + man6p [cytosol]

629. ijo1366_T_ECOLI_2013_PROtex
   pro-L [extracellular space] <-> pro-L [periplasm]

630. ijo1366_T_ECOLI_1627_PROabcpp
   H2O [cytosol] + ATP [cytosol] + pro-L [periplasm] -> ADP [cytosol] + Phosphate [cytosol] + H+ [cytosol] + L-Proline [cytosol]

631. ijo1366_T_ECOLI_2008_PPAtex
   ppa [extracellular space] <-> ppa [periplasm]

632. ijo1366_T_ECOLI_2036_TAURtex
   taur [extracellular space] <-> taur [periplasm]

633. ijo1366_T_ECOLI_1634_TAURabcpp
   H2O [cytosol] + ATP [cytosol] + taur [periplasm] -> ADP [cytosol] + Phosphate [cytosol] + H+ [cytosol] + taur [cytosol]

634. ijo1366_T_ECOLI_1930_LEUtex
   leu-L [extracellular space] <-> leu-L [periplasm]

635. ijo1366_T_ECOLI_1578_LEUabcpp
   H2O [cytosol] + ATP [cytosol] + leu-L [periplasm] -> ADP [cytosol] + Phosphate [cytosol] + H+ [cytosol] + L-Leucine [cytosol]

636. ijo1366_T_ECOLI_1854_LEUt2rpp
   H+ [periplasm] + leu-L [periplasm] <-> H+ [cytosol] + L-Leucine [cytosol]

637. ijo1366_T_ECOLI_1982_NOtex
   no [extracellular space] <-> no [periplasm]

638. ijo1366_T_ECOLI_1983_NOtpp
   no [periplasm] <-> no [cytosol]

639. ijo1366_T_ECOLI_1409_2AGPE180tipp
   2agpe180 [periplasm] -> 2-Acyl-sn-glycero-3-phosphoethanolamine (n-C18:0) [cytosol]

640. ijo1366_T_ECOLI_1669_CPGNtonex
   H+ [periplasm] + cpgn [extracellular space] -> H+ [cytosol] + cpgn [periplasm]

641. ijo1366_T_ECOLI_1541_CPGNabcpp
   H2O [cytosol] + ATP [cytosol] + cpgn [periplasm] -> ADP [cytosol] + Phosphate [cytosol] + H+ [cytosol] + cpgn [cytosol]

642. ijo1366_T_ECOLI_1715_DTMPtex
   dtmp [extracellular space] <-> dtmp [periplasm]

643. ECOLI_1720_ENLIPAtex_nottransport
   enlipa [periplasm] -> enlipa [extracellular space]

644. ijo1366_T_ECOLI_1484_ALAtex
   ala-L [extracellular space] <-> L-Alanine [periplasm]

645. ijo1366_T_ECOLI_1486_ALAt2pp
   L-Alanine [periplasm] + H+ [periplasm] -> L-Alanine [cytosol] + H+ [cytosol]

646. ijo1366_T_ECOLI_1485_ALAabcpp
   H2O [cytosol] + ATP [cytosol] + L-Alanine [periplasm] -> ADP [cytosol] + Phosphate [cytosol] + L-Alanine [cytosol] + H+ [cytosol]

647. ijo1366_T_ECOLI_1958_MNtex
   mn2 [extracellular space] <-> mn2 [periplasm]

648. ijo1366_T_ECOLI_1959_MN2tpp
   mn2 [periplasm] -> Manganese [cytosol]

649. ijo1366_T_ECOLI_1861_MN2t3pp
   Manganese [cytosol] + H+ [periplasm] -> mn2 [periplasm] + H+ [cytosol]

650. ijo1366_T_ECOLI_1862_MNt2pp
   mn2 [periplasm] + H+ [periplasm] -> Manganese [cytosol] + H+ [cytosol]

651. ijo1366_T_ECOLI_1748_FEOXAMtonex
   H+ [periplasm] + feoxam [extracellular space] -> H+ [cytosol] + feoxam [periplasm]

652. ijo1366_T_ECOLI_1558_FEOXAMabcpp
   H2O [cytosol] + ATP [cytosol] + feoxam [periplasm] -> ADP [cytosol] + Phosphate [cytosol] + H+ [cytosol] + Generic ferrioxamine-Fe-III [cytosol]

653. ijo1366_T_ECOLI_1808_GLUtex
   glu-L [extracellular space] <-> glu-L [periplasm]

654. ijo1366_T_ECOLI_1567_GLUabcpp
   H2O [cytosol] + ATP [cytosol] + glu-L [periplasm] -> ADP [cytosol] + Phosphate [cytosol] + L-Glutamate [cytosol] + H+ [cytosol]

655. ijo1366_T_ECOLI_1408_2AGPE161tipp
   2agpe161 [periplasm] -> 2-Acyl-sn-glycero-3-phosphoethanolamine (n-C16:1) [cytosol]

656. ijo1366_T_ECOLI_1848_Kt3pp
   H+ [periplasm] + K+ [cytosol] -> H+ [cytosol] + k [periplasm]

657. ijo1366_T_ECOLI_1614_PG160abcpp
   H2O [cytosol] + ATP [cytosol] + Phosphatidylglycerol (dihexadecanoyl, n-C16:0) [cytosol] -> ADP [cytosol] + Phosphate [cytosol] + H+ [cytosol] + pg160 [periplasm]

658. ijo1366_T_ECOLI_1999_PACALDtex
   pacald [extracellular space] <-> pacald [periplasm]

659. ijo1366_T_ECOLI_1867_PACALDt2rpp
   H+ [periplasm] + pacald [periplasm] <-> H+ [cytosol] + pacald [cytosol]

660. ijo1366_T_ECOLI_1478_AKGtex
   akg [extracellular space] <-> akg [periplasm]

661. ijo1366_T_ECOLI_1479_AKGt2rpp
   akg [periplasm] + H+ [periplasm] <-> 2-Oxoglutarate [cytosol] + H+ [cytosol]

662. ijo1366_T_ECOLI_1605_PE140abcpp
   H2O [cytosol] + ATP [cytosol] + Phosphatidylethanolamine (ditetradecanoyl, n-C14:0) [cytosol] -> ADP [cytosol] + Phosphate [cytosol] + H+ [cytosol] + pe140 [periplasm]

663. ijo1366_T_ECOLI_1446_ACtex
   ac [extracellular space] <-> ac [periplasm]

664. ijo1366_T_ECOLI_2021_RMNtex
   rmn [extracellular space] <-> rmn [periplasm]

665. ijo1366_T_ECOLI_1875_RMNtpp
   H+ [periplasm] + rmn [periplasm] -> H+ [cytosol] + rmn [cytosol]

666. ijo1366_T_ECOLI_1736_FE3tex
   fe3 [extracellular space] <-> fe3 [periplasm]

667. ijo1366_T_ECOLI_1552_FE3abcpp
   H2O [cytosol] + ATP [cytosol] + fe3 [periplasm] -> ADP [cytosol] + Phosphate [cytosol] + H+ [cytosol] + fe3 [cytosol]

668. ijo1366_T_ECOLI_1488_ALAALAtex
   alaala [extracellular space] <-> alaala [periplasm]

669. ijo1366_T_ECOLI_1489_ALAALAabcpp
   H2O [cytosol] + ATP [cytosol] + alaala [periplasm] -> ADP [cytosol] + Phosphate [cytosol] + H+ [cytosol] + alaala [cytosol]

670. ijo1366_T_ECOLI_1960_MNLtex
   mnl [extracellular space] <-> mnl [periplasm]

671. ijo1366_T_ECOLI_1961_MNLptspp
   Phosphoenolpyruvate [cytosol] + mnl [periplasm] -> Pyruvate [cytosol] + mnl1p [cytosol]

672. ijo1366_T_ECOLI_1661_CO2tex
   co2 [extracellular space] <-> co2 [periplasm]

673. ijo1366_T_ECOLI_1399_23CUMPtex
   23cump [extracellular space] <-> 23cump [periplasm]

674. ijo1366_ECOLI_1498_AGM4Pt2pp_nottransport
   H+ [periplasm] + anhgm4p [periplasm] -> H+ [cytosol] + N-Acetyl-D-glucosamine(anhydrous)N-Acetylmuramyl-tetrapeptide [cytosol]

675. ijo1366_T_ECOLI_1694_DCAtex
   dca [extracellular space] <-> dca [periplasm]

676. ijo1366_ECOLI_1529_FACOAL100t2pp_nottransport
   ATP [cytosol] + CoA [cytosol] + H+ [periplasm] + dca [periplasm] -> PPi [cytosol] + AMP [cytosol] + H+ [cytosol] + Decanoyl-CoA [cytosol]

677. ijo1366_T_ECOLI_1454_ACGAL1Ptex
   acgal1p [extracellular space] <-> acgal1p [periplasm]

678. ijo1366_T_ECOLI_1768_G3PCtex
   g3pc [extracellular space] <-> g3pc [periplasm]

679. ijo1366_T_ECOLI_1559_G3PCabcpp
   H2O [cytosol] + ATP [cytosol] + g3pc [periplasm] -> ADP [cytosol] + Phosphate [cytosol] + H+ [cytosol] + g3pc [cytosol]

680. ijo1366_T_ECOLI_1500_ARBtex
   arab-L [extracellular space] <-> arab-L [periplasm]

681. ijo1366_T_ECOLI_1502_ARBt2rpp
   H+ [periplasm] + arab-L [periplasm] <-> H+ [cytosol] + arab-L [cytosol]

682. ijo1366_T_ECOLI_1499_ARBt3ipp
   H+ [periplasm] + arab-L [cytosol] -> H+ [cytosol] + arab-L [periplasm]

683. ijo1366_T_ECOLI_1501_ARBabcpp
   H2O [cytosol] + ATP [cytosol] + arab-L [periplasm] -> ADP [cytosol] + Phosphate [cytosol] + H+ [cytosol] + arab-L [cytosol]

684. T_ECOLI_1503_ARBTNtonex
   H+ [periplasm] + arbtn [extracellular space] -> H+ [cytosol] + arbtn [periplasm]

685. T_ECOLI_1504_ARBTNabcpp
   H2O [cytosol] + ATP [cytosol] + arbtn [periplasm] -> ADP [cytosol] + Phosphate [cytosol] + H+ [cytosol] + arbtn [cytosol]

686. ijo1366_T_ECOLI_1449_ACACtex
   acac [extracellular space] <-> acac [periplasm]

687. ijo1366_T_ECOLI_1450_ACACt2pp
   H+ [periplasm] + acac [periplasm] <-> H+ [cytosol] + acac [cytosol]

688. ijo1366_T_ECOLI_1601_PA161abcpp
   H2O [cytosol] + ATP [cytosol] + 1,2-dihexadec-9-enoyl-sn-glycerol 3-phosphate [cytosol] -> ADP [cytosol] + Phosphate [cytosol] + H+ [cytosol] + pa161 [periplasm]

689. ijo1366_T_ECOLI_1518_ASPtex
   asp-L [extracellular space] <-> asp-L [periplasm]

690. ijo1366_T_ECOLI_1520_ASPt2_3pp
   asp-L [periplasm] + 3 H+ [periplasm] -> L-Aspartate [cytosol] + 3 H+ [cytosol]

691. ijo1366_ASPt2pp_copy2
   asp-L [periplasm] + H+ [periplasm] <-> L-Aspartate [cytosol] + H+ [cytosol]

692. ijo1366_T_ECOLI_1522_ASPt2pp
   asp-L [periplasm] + H+ [periplasm] -> L-Aspartate [cytosol] + H+ [cytosol]

693. ijo1366_T_ECOLI_1519_ASPt2_2pp
   asp-L [periplasm] + 2 H+ [periplasm] -> L-Aspartate [cytosol] + 2 H+ [cytosol]

694. ijo1366_T_ECOLI_1521_ASPabcpp
   H2O [cytosol] + ATP [cytosol] + asp-L [periplasm] -> ADP [cytosol] + Phosphate [cytosol] + L-Aspartate [cytosol] + H+ [cytosol]

695. T_ECOLI_1953_METSOX1tex
   metsox-S-L [extracellular space] <-> metsox-S-L [periplasm]

696. T_ECOLI_1590_METSOX1abcpp
   H2O [cytosol] + ATP [cytosol] + metsox-S-L [periplasm] -> ADP [cytosol] + Phosphate [cytosol] + H+ [cytosol] + metsox-S-L [cytosol]

697. ijo1366_T_ECOLI_1620_PGP141abcpp
   H2O [cytosol] + ATP [cytosol] + Phosphatidylglycerophosphate (ditetradec-7-enoyl, n-C14:1) [cytosol] -> ADP [cytosol] + Phosphate [cytosol] + H+ [cytosol] + pgp141 [periplasm]

698. ijo1366_T_ECOLI_1923_D_LACtex
   D-Lactate [extracellular space] <-> lac-D [periplasm]

699. ijo1366_T_ECOLI_1850_D_LACt2pp
   H+ [periplasm] + lac-D [periplasm] <-> H+ [cytosol] + lac-D [cytosol]

700. ijo1366_T_ECOLI_1431_34dhpactex
   34dhpac [extracellular space] <-> 34dhpac [periplasm]

701. ijo1366_T_ECOLI_1679_CUtex
   cu [extracellular space] <-> cu [periplasm]

702. ijo1366_T_ECOLI_1386_12DGR180tipp
   12dgr180 [periplasm] -> 1,2-Diacyl-sn-glycerol (dioctadecanoyl, n-C18:0) [cytosol]

703. ijo1366_T_ECOLI_1405_2AGPE140tipp
   2agpe140 [periplasm] -> 2-Acyl-sn-glycero-3-phosphoethanolamine (n-C14:0) [cytosol]

704. ijo1366_T_ECOLI_1645_BUTSO3tex
   butso3 [extracellular space] <-> butso3 [periplasm]

705. ijo1366_T_ECOLI_1523_BUTSO3abcpp
   H2O [cytosol] + ATP [cytosol] + butso3 [periplasm] -> ADP [cytosol] + Phosphate [cytosol] + H+ [cytosol] + Butanesulfonate [cytosol]

706. ijo1366_T_ECOLI_1716_DUMPtex
   dump [extracellular space] <-> dump [periplasm]

707. ijo1366_T_ECOLI_1993_OCDCAtexi
   ocdca [extracellular space] -> ocdca [periplasm]

708. ijo1366_ECOLI_1534_FACOAL180t2pp_nottransport
   ATP [cytosol] + CoA [cytosol] + H+ [periplasm] + ocdca [periplasm] -> PPi [cytosol] + AMP [cytosol] + H+ [cytosol] + stcoa [cytosol]

709. ijo1366_T_ECOLI_2042_THMDtex
   thymd [extracellular space] <-> thymd [periplasm]

710. ijo1366_T_ECOLI_1883_THMDt2pp
   H+ [periplasm] + thymd [periplasm] -> H+ [cytosol] + thymd [cytosol]

711. ijo1366_T_ECOLI_1884_THMDt2rpp
   H+ [periplasm] + thymd [periplasm] <-> H+ [cytosol] + thymd [cytosol]

712. 3-hydroxypropionate transport via diffusion (extracellular to periplasm) (ijo1366_3HPPtex)
   3-Hydroxypropanoate; C01013 [extracellular space] <-> 3-Hydroxypropanoate; C01013 [periplasm]

713. 3-hydroxypropionate transport via proton symport (periplasm) (ijo1366_3HPPtpp)
   H+ [cytosol] + 3hpp [cytosol] -> 3-Hydroxypropanoate; C01013 [periplasm] + H+ [periplasm]

714. 5-Methylthio-D-ribose transport via proton diffusion (extracellular to periplasm) (ijo1366_5MTRtex)
   5-Methylthio-D-ribose; C03089 [extracellular space] <-> 5-Methylthio-D-ribose; C03089 [periplasm]

715. 5-Methylthio-D-ribose transport via proton symport (periplasm) (ijo1366_5MTRtpp)
   H+ [cytosol] + 5mtr [cytosol] -> 5-Methylthio-D-ribose; C03089 [periplasm] + H+ [periplasm]

716. Arabinose modified core oligosaccharide lipid A transport via ABC system (periplasm to extracellular) (ijo1366_ACOLIPAabctex)
   H2O [cytosol] + ATP [cytosol] + acolipa [periplasm] -> ADP [cytosol] + Phosphate [cytosol] + H+ [cytosol] + acolipa [extracellular space]

717. Aerobactin transport via ton system (extracellular) (ijo1366_ARBTNtonex)
   H+ [periplasm] + Aerobactin [extracellular space] -> H+ [cytosol] + Aerobactin [periplasm]

718. Aerobactin transport via ABC system (periplasm) (ijo1366_ARBTNabcpp)
   H2O [cytosol] + ATP [cytosol] + Aerobactin [periplasm] -> ADP [cytosol] + Phosphate [cytosol] + H+ [cytosol] + Aerobactin [cytosol]

719. Arbutin transport via diffusion (extracellular to periplasm) (ijo1366_ARBTtex)
   Arbutin; C06186 [extracellular space] -> Arbutin; C06186 [periplasm]

720. Arbutin transport via PEP:Pyr PTS (periplasm) (ijo1366_ARBTptspp)
   Phosphoenolpyruvate [cytosol] + Arbutin; C06186 [periplasm] -> Pyruvate [cytosol] + arbt6p [cytosol]

721. Biotin transport via diffusion (extracellular to periplasm) (ijo1366_BTNtex)
   Biotin; C00120 [extracellular space] <-> Biotin; C00120 [periplasm]

722. Biotin transport via proton symport (periplasm) (ijo1366_BTNt2ipp)
   H+ [periplasm] + Biotin; C00120 [periplasm] -> H+ [cytosol] + btn [cytosol]

723. Chitobiose transport via diffusion (extracellular to periplasm) (ijo1366_CHTBStex)
   N,N'-diacetylchitobiose; C01674 [extracellular space] <-> N,N'-diacetylchitobiose; C01674 [periplasm]

724. Chitobiose transport via PEP:Pyr PTS (periplasm) (ijo1366_CHTBSptspp)
   Phosphoenolpyruvate [cytosol] + N,N'-diacetylchitobiose; C01674 [periplasm] -> Pyruvate [cytosol] + Diacetylchitobiose-6-phosphate [cytosol]

725. Chloride (Cl-1) transport via diffusion (extracellular to periplasm) (ijo1366_CLtex)
   Chloride; C00698 [extracellular space] <-> Chloride; C00698 [periplasm]

726. Chloride transport out via proton antiport (2:1) (periplasm) (ijo1366_CLt3_2pp)
   H+ [cytosol] + 2 Chloride; C00698 [periplasm] -> H+ [periplasm] + 2 cl [cytosol]

727. Core oligosaccharide lipid A diphosphate transport via ABC system (periplasm to extracellular) (ijo1366_COLIPAPabctex)
   H2O [cytosol] + ATP [cytosol] + Core oligosaccharide lipid A diphosphate [periplasm] -> ADP [cytosol] + Phosphate [cytosol] + H+ [cytosol] + Core oligosaccharide lipid A diphosphate [extracellular space]

728. Enterobacterial common antigen (x4) core oligosaccharide lipid A transport via ABC system (periplasm to extracellular) (ijo1366_ECA4COLIPAabctex)
   H2O [cytosol] + ATP [cytosol] + eca4colipa [periplasm] -> ADP [cytosol] + Phosphate [cytosol] + H+ [cytosol] + eca4colipa [extracellular space]

729. Phosphoethanolamine lipid A transport via ABC system (periplasm to extracellular) (ijo1366_ENLIPAabctex)
   H2O [cytosol] + ATP [cytosol] + enlipa [periplasm] -> ADP [cytosol] + Phosphate [cytosol] + H+ [cytosol] + enlipa [extracellular space]

730. Fe(III)hydroxamate unloaded secretion (ijo1366_FE3HOXUtex)
   H+ [periplasm] + fe3hox-un [cytosol] -> H+ [cytosol] + fe3hox-un [periplasm]

731. Ferrichrome (minus Fe) secretion (to periplasm) (ijo1366_FECRMUtpp)
   H+ [periplasm] + fecrm-un [cytosol] -> H+ [cytosol] + fecrm-un [periplasm]

732. Ferroxamine (minus Fe3) secretion (to periplasm) (ijo1366_FEOXAMUtpp)
   H+ [periplasm] + feoxam-un [cytosol] -> H+ [cytosol] + feoxam-un [periplasm]

733. L-galactonate transport via diffusion (extracellular to periplasm) (ijo1366_GALCTNLtex)
   L-Galactonate; C15930 [extracellular space] <-> L-Galactonate; C15930 [periplasm]

734. L-galactonate transport via proton symport (periplasm) (ijo1366_GALCTNLt2pp)
   H+ [periplasm] + L-Galactonate; C15930 [periplasm] -> H+ [cytosol] + galctn-L [cytosol]

735. L-alanyl-D-glutamate transport via diffusion (extracellular to periplasm) (ijo1366_LALADGLUtex)
   L-alanine-D-glutamate [extracellular space] <-> L-alanine-D-glutamate [periplasm]

736. L-alanyl-D-glutamate transport in via proton symport (periplasm) (ijo1366_LALADGLUtpp)
   H+ [periplasm] + L-alanine-D-glutamate [periplasm] -> H+ [cytosol] + L-alanine-D-glutamate [cytosol]

737. L-alanyl-L-glutamate transport via diffusion (extracellular to periplasm) (ijo1366_LALALGLUtex)
   L-alanine-L-glutamate [extracellular space] <-> L-alanine-L-glutamate [periplasm]

738. L-alanyl-L-glutamate transport in via proton symport (periplasm) (ijo1366_LALALGLUtpp)
   H+ [periplasm] + L-alanine-L-glutamate [periplasm] -> H+ [cytosol] + L-alanine-L-glutamate [cytosol]

739. Lipoate transport via diffusion (extracellular to periplasm) (ijo1366_LIPOtex)
   Lipoate; C00725 [extracellular space] <-> Lipoate; C00725 [periplasm]

740. Lipoate transport via proton symport (periplasm) (ijo1366_LIPOt2pp)
   H+ [periplasm] + Lipoate; C00725 [periplasm] -> H+ [cytosol] + lipoate [cytosol]

741. Methanol transport via diffusion (extracellular to periplasm) (ijo1366_MEOHtex)
   Methanol; C00132 [extracellular space] <-> Methanol; C00132 [periplasm]

742. Methanol reversible transport via diffusion (periplasm) (ijo1366_MEOHtrpp)
   Methanol; C00132 [periplasm] <-> meoh [cytosol]

743. L-methionine S-oxide diffusion (extracellular) (ijo1366_METSOX1tex)
   metsox_S__L_e; L-Methionine Sulfoxide [extracellular space] <-> metsox_S__L_p; L-Methionine Sulfoxide [periplasm]

744. L-methionine S-oxide transport via ABC system (periplasm) (ijo1366_METSOX1abcpp)
   H2O [cytosol] + ATP [cytosol] + metsox_S__L_p; L-Methionine Sulfoxide [periplasm] -> ADP [cytosol] + Phosphate [cytosol] + H+ [cytosol] + metsox-S-L [cytosol]

745. Murein polymerizing transglycosylase (ijo1366_MPTG)
   2 uaagmda [cytosol] -> 2 H+ [cytosol] + 2 udcpdp [cytosol] + murein5p5p [periplasm]

746. Pyridoxamine transport via diffusion (extracellular) (ijo1366_PYDAMtex)
   Pyridoxamine; C00534 [extracellular space] <-> Pyridoxamine; C00534 [periplasm]

747. Pyridoxamine import (ijo1366_PYDAMtpp)
   Pyridoxamine; C00534 [periplasm] -> pydam [cytosol]

748. Pyridoxine transport via diffusion (extracellular) (ijo1366_PYDXNtex)
   Pyridoxine; C00314 [extracellular space] <-> Pyridoxine; C00314 [periplasm]

749. Pyridoxine import (ijo1366_PYDXNtpp)
   Pyridoxine; C00314 [periplasm] -> pydxn [cytosol]

750. Pyridoxal transport via diffusion (extracellular) (ijo1366_PYDXtex)
   Pyridoxal; C00250 [extracellular space] <-> Pyridoxal; C00250 [periplasm]

751. Pyridoxal import (ijo1366_PYDXtpp)
   Pyridoxal; C00250 [periplasm] -> pydx [cytosol]

752. Quinate transport via diffusion (extracellular to periplasm) (ijo1366_QUIN2tex)
   Quinate; C00296 [extracellular space] <-> Quinate; C00296 [periplasm]

753. Quinate transport (periplasm) (ijo1366_QUIN2tpp)
   Quinate; C00296 [periplasm] <-> quin [cytosol]

754. D-tartrate transport via diffusion (extracellular to periplasm) (ijo1366_TARTRDtex)
   D-tartrate; C02107 [extracellular space] <-> D-tartrate; C02107 [periplasm]

755. D-tartrate transport via proton symport (3 H) (periplasm) (ijo1366_TARTt2_3pp)
   3 H+ [periplasm] + D-tartrate; C02107 [periplasm] -> 3 H+ [cytosol] + tartr-D [cytosol]

756. ijo1366_T_ECOLI_1526_CD2abcpp
   H2O [cytosol] + ATP [cytosol] + cd2 [cytosol] -> ADP [cytosol] + Phosphate [cytosol] + H+ [cytosol] + cd2 [periplasm]

757. ijo1366_T_ECOLI_1653_CD2tpp
   cd2 [periplasm] -> cd2 [cytosol]

758. ijo1366_T_ECOLI_1651_CD2t3pp
   H+ [periplasm] + cd2 [cytosol] -> H+ [cytosol] + cd2 [periplasm]

759. ijo1366_T_ECOLI_1672_CRNt8pp
   crn [periplasm] + crn-D [cytosol] -> crn [cytosol] + crn-D [periplasm]

760. ijo1366_T_ECOLI_1542_CRNDabcpp
   H2O [cytosol] + ATP [cytosol] + crn-D [periplasm] -> ADP [cytosol] + Phosphate [cytosol] + H+ [cytosol] + crn-D [cytosol]

761. ijo1366_T_ECOLI_1670_CRNDt2rpp
   H+ [periplasm] + crn-D [periplasm] <-> H+ [cytosol] + crn-D [cytosol]

762. Chloramphenicol transport via diffusion (extracellular to periplasm) (ijo1366_CMtex)
   Chloramphenicol; C00918 [extracellular space] <-> Chloramphenicol; C00918 [periplasm]

763. Chloramphenicol transport via TolC system (ijo1366_CMtpp)
   H+ [periplasm] + Chloramphenicol; C00918 [periplasm] -> H+ [cytosol] + Chloramphenicol; C00918 [extracellular space]

764. Doxorubicin transport via diffusion (extracellular to periplasm) (ijo1366_DOXRBCNtex)
   Doxorubicin; C01661 [extracellular space] <-> Doxorubicin; C01661 [periplasm]

765. Doxorubicin transport via TolC system (ijo1366_DOXRBCNtpp)
   H+ [periplasm] + Doxorubicin; C01661 [periplasm] -> H+ [cytosol] + Doxorubicin; C01661 [extracellular space]

766. Fusidic acid transport via diffusion (extracellular to periplasm) (ijo1366_FUSAtex)
   Fusidic acid; C06694 [extracellular space] <-> Fusidic acid; C06694 [periplasm]

767. Fusidic acid transport via TolC system (ijo1366_FUSAtpp)
   H+ [periplasm] + Fusidic acid; C06694 [periplasm] -> H+ [cytosol] + Fusidic acid; C06694 [extracellular space]

768. Minocycline transport via diffusion (extracellular to periplasm) (ijo1366_MINCYCtex)
   Minocycline; C07225 [extracellular space] <-> Minocycline; C07225 [periplasm]

769. Minocycline transport via TolC system (ijo1366_MINCYCtpp)
   H+ [periplasm] + Minocycline; C07225 [periplasm] -> H+ [cytosol] + Minocycline; C07225 [extracellular space]

770. Novobiocin transport via diffusion (extracellular to periplasm) (ijo1366_NOVBCNtex)
   Novobiocin; C05080 [extracellular space] <-> Novobiocin; C05080 [periplasm]

771. Novobiocin transport via TolC system (ijo1366_NOVBCNtpp)
   H+ [periplasm] + Novobiocin; C05080 [periplasm] -> H+ [cytosol] + Novobiocin; C05080 [extracellular space]

772. Rifampin transport via diffusion (extracellular to periplasm) (ijo1366_RFAMPtex)
   Rifampin; C06688 [extracellular space] <-> Rifampin; C06688 [periplasm]

773. Rifampin transport via TolC system (ijo1366_RFAMPtpp)
   H+ [periplasm] + Rifampin; C06688 [periplasm] -> H+ [cytosol] + Rifampin; C06688 [extracellular space]

774. Tetracycline transport via diffusion (extracellular to periplasm) (ijo1366_TTRCYCtex)
   Tetracycline; C06570 [extracellular space] <-> Tetracycline; C06570 [periplasm]

775. Tetracycline transport via TolC system (ijo1366_TTRCYCtpp)
   H+ [periplasm] + Tetracycline; C06570 [periplasm] -> H+ [cytosol] + Tetracycline; C06570 [extracellular space]